Recon2.2_FBC_trimmed_final (PhysiCelldFBA/dfba_sbml_models): Exchange/demand reaction
Organism: an organism or community that the file does not name
2 reactions.
The model file names no subsystems; reactions are grouped by the subsystem or pathway that their identifiers have in BiGG, VMH, KEGG or MetaCyc, so a group may be only a fragment of its pathway.

- ATP(4-) + H2O -> ADP(3-) + H+ + phosphate in the cytoplasm. DM atp(c), no gene assigned.
Boundary reactions, cytoplasm, leaves the system: biotinate.